One subsystem of Model Exported from COBRA Toolbox (kelseymbLAB/Chang-Lab-Protocols), a genome-scale metabolic model of an organism or community that the file does not name: 13 reactions and 7 genes.

reaction | equation | compartment | EC | gene rule | PMID
N-acetylglutamate synthase | Acetyl-CoA + L-Glutamate <-> CoA + H+ + N acetyl glutamate | cytosol | 2.3.1.1 | A0A7S7JG71 | -
Acetylglutamate kinase | ATP + N acetyl glutamate <-> ADP + N acetyle glutamyl phosphate | cytosol | 2.7.2.8 | - | -
N-acetyl-g-glutamyl-phosphate reductase | NADH + H+ + N acetyle glutamyl phosphate <-> NAD+ + Phosphate + n acetyl glutamate 5 semialdehyde | cytosol | 1.2.1.38 | - | -
Acetylornithine transaminase | L-Glutamate + n acetyl glutamate 5 semialdehyde <-> 2-Oxoglutarate + N(2)-acetyl-L-ornithine | cytosol | 2.6.1.11 | - | -
L hydroxyproline reductase NAD | NADH + 2 H+ + L 1 Pyrroline 3 hydroxy 5 carboxylate -> NAD+ + Trans 4 Hydroxy L proline | cytosol | 1.5.1.12, 1.5.1.2 | A0A7S7FQM7 | -
L hydroxyproline reductase NADP | NADPH + 2 H+ + L 1 Pyrroline 3 hydroxy 5 carboxylate -> NADP+ + Trans 4 Hydroxy L proline | cytosol | 1.5.1.12, 1.5.1.2 | A0A7S7FQM7 | -
Ornithine carbamoyltransferase | L-Ornithine + Carbamoyl phosphate <-> Phosphate + H+ + L-Citrulline | cytosol | 2.1.3.3 | - | -
Argininosuccinate synthase | ATP + L-Aspartate + L-Citrulline <-> Diphosphate + AMP + H+ + N(omega)-(L-Arginino)succinate | cytosol | 6.3.4.5 | A0A7S7FS82 | -
Argininosuccinate lyase | N(omega)-(L-Arginino)succinate <-> L-Arginine + Fumarate | cytosol | 4.3.2.1 | A0A7S7FRC8 | -
Arginyl tRNA synthetase | ATP + L-Arginine + TRNA(Arg) -> Diphosphate + AMP + H+ + L-Arginyl-tRNA(Arg) | cytosol | - | A0A7S7FQN3 | -
Glutamate 5-kinase | ATP + L-Glutamate -> ADP + L-Glutamate 5-phosphate | cytosol | 2.7.2.11 | A0A7S7FRN1 | -
Glutamate-5-semialdehyde dehydrogenase | NADPH + H+ + L-Glutamate 5-phosphate -> NADP+ + Phosphate + L-Glutamate 5-semialdehyde | cytosol | 1.2.1.41 | A0A7S7FQR9 | -
L-glutamate 5-semialdehyde dehydratase (spontaneous) | L-Glutamate 5-semialdehyde <-> H2O + (S)-1-Pyrroline-5-carboxylate | cytosol | - | - | -

Subsystem: Arginine and Proline Metabolism